Methionine and cysteine metabolism in Aeromonas hydrophila subsp hydrophila ATCC 7966
Subsystem of AGORA2 Aeromonas hydrophila subsp hydrophila ATCC 7966, a genome-scale metabolic model of Aeromonas hydrophila subsp hydrophila ATCC 7966, version 2.01. It holds 23 reactions and 27 genes.

1. O-Acetyl-L-homoserine acetate-lyase, EC 2.5.1.49
   O-Acetyl-L-homoserine + Reduced thioredoxin + thiosulfate(2-) <-> Acetate + H+ + L-homocysteine + Sulfite + Oxidized thioredoxin  (cytosol)
   Genes: 380703.5.peg.480

2. cysteine synthase (Thiosulfate), EC 2.5.1.47
   O-Acetyl-L-serine + Reduced thioredoxin + thiosulfate(2-) <-> Acetate + L-cysteine + H+ + Sulfite + Oxidized thioredoxin  (cytosol)
   Genes: 380703.5.peg.1444 or 380703.5.peg.2901

3. O-Acetyl-L-homoserine succinate-lyase (adding cysteine), EC 2.5.1.48
   O-Acetyl-L-homoserine + L-cysteine -> Acetate + L-cystathionine + H+  (cytosol)
   Genes: 380703.7.585.peg

4. O-succinylhomoserine lyase reversible, EC 4.2.99.9
   L-cysteine + O-Succinyl-L-homoserine <-> L-cystathionine + H+ + Succinate  (cytosol)
   Genes: 380703.5.peg.563

5. L-methionine-S-oxide reductase, reversible, EC 1.8.4.13, 1.8.4.14
   L-Methionine Sulfoxide + Reduced thioredoxin <-> H2O + L-methionine + Oxidized thioredoxin  (cytosol)
   Genes: g.26547.CDS.2592

6. Methionine Adenosyltransferase, EC 2.5.1.6
   ATP + H2O + L-methionine -> S-Adenosyl-L-methionine + phosphate + Diphosphate  (cytosol)
   Genes: g.26547.CDS.2742

7. Methyltransferase, EC 2.1.1.-
   5 Methyltetrahydropteroyltri L glutamate + S-Adenosyl-L-homocysteine + H+ <-> S-Adenosyl-L-methionine + Tetrahydropteroyltri L glutamate  (cytosol)
   Genes: g.26547.CDS.1396

8. homocysteine S-methyltransferase, EC 2.1.1.10
   S-Adenosyl-L-methionine + L-homocysteine -> S-Adenosyl-L-homocysteine + H+ + L-methionine  (cytosol)
   Genes: 380703.7.2816.peg

9. Adenosylhomocysteinase, EC 3.3.1.1
   S-Adenosyl-L-homocysteine + H2O <-> Adenosine + L-homocysteine  (cytosol)
   Genes: g.26547.CDS.1140 or (g.26547.CDS.3684 or g.26547.CDS.2728 or g.26547.CDS.132)

10. Cystathionine Beta-Synthase, EC 4.2.1.22
   L-homocysteine + L-serine -> L-cystathionine + H2O  (cytosol)
   Genes: 380703.7.1517_5.peg or 380703.7.3038_5.peg

11. Homocysteine Methyltransferase, EC 2.1.1.10
   L-homocysteine + S-Methyl-L-methionine -> H+ + 2 L-methionine  (cytosol)
   Genes: g.26547.CDS.2948

12. Methionine Synthase, EC 2.1.1.13
   5-Methyltetrahydrofolate + L-homocysteine -> H+ + L-methionine + 5,6,7,8-Tetrahydrofolate  (cytosol)
   Genes: 380703.7.421.peg

13. 5 methyltetrahydropteroyltriglutamate homocysteine S methyltransferase, EC 2.1.1.14
   5 Methyltetrahydropteroyltri L glutamate + L-homocysteine -> L-methionine + Tetrahydropteroyltri L glutamate  (cytosol)
   Genes: 380703.7.1972_18.peg

14. S-adenosylhomocysteine nucleosidase reversible, EC 3.2.2.9
   S-Adenosyl-L-homocysteine + H2O <-> Adenine + S-Ribosyl-L-homocysteine  (cytosol)
   Genes: g.26547.CDS.1170 and g.26547.CDS.1170

15. S-ribosylhomocysteine cleavage enzyme, EC 4.4.1.21
   S-Ribosyl-L-homocysteine -> 4,5-dihydroxy-2,3-pentanedione + L-homocysteine  (cytosol)
   Genes: g.26547.CDS.807

16. homoserine O-succinyltransferase, EC 2.3.1.46
   L-homoserine + Succinyl-CoA -> CoA + O-Succinyl-L-homoserine  (cytosol)
   Genes: 380703.7.482.peg

17. O-succinylhomoserine lyase (H2S), irreversible, EC 4.2.99.9
   Hydrogen sulfide + O-Succinyl-L-homoserine -> H+ + L-homocysteine + Succinate  (cytosol)
   Genes: 380703.5.peg.563

18. O-succinylhomoserine lyase (elimination)
   H2O + O-Succinyl-L-homoserine -> 2-Oxobutanoate + H+ + Ammonium + Succinate  (cytosol)
   Genes: g.26547.CDS.841

19. 3-Mercaptopyruvate Sulfurtransferase, EC 2.8.1.2
   hydrogen cyanide + 3-mercaptopyruvate -> H+ + Pyruvate + thiocyanate  (cytosol)
   Genes: g.26547.CDS.1094

20. RE3009C
   Phosphoadenosine phosphosulfate + Reduced thioredoxin -> 2 H+ + adenosine 3,5-bismonophosphate(4-) + Sulfite + Oxidized thioredoxin  (cytosol)
   Genes: unknown gene and g.26547.CDS.3254

21. Serine acetyltransferase (EC 2.3.1.30)
   Acetyl-CoA + L-serine -> O-Acetyl-L-serine + CoA  (cytosol)
   Genes: 380703.7.185_1.peg

22. cysteine synthase, EC 2.5.1.47
   O-Acetyl-L-serine + Hydrogen sulfide -> Acetate + L-cysteine + H+  (cytosol)
   Genes: 380703.7.1517_5.peg or 380703.7.3038_5.peg

23. L-Serine Ammonia-Lyase Ec:4.3.1.17
   L-serine -> Ammonium + Pyruvate  (cytosol)
   Genes: (g.26547.CDS.2005 or g.26547.CDS.2923) and (g.26547.CDS.2923 or g.26547.CDS.2005)